One subsystem of Latilactobacillus_curvatus_ELA214117_testmultiplegenomes (TheMEMOLab/SalmonMicrobialGenomeAtlas_SMGA), a genome-scale metabolic model of Latilactobacillus curvatus: 3 reactions and 2 genes.

1. Alanyl Aminopeptidase (Cys-Gly), EC 3.4.11.1, 3.4.11.2, 3.4.11.23
   L-cysteinylglycine + H2O → L-cysteine + Glycine  (cytosol)
   Genes: Latilactobacillus_curvatus_ELA214117__testmultiplegenomes.RAST.CDS.1742

2. Gamma-Glutamylcysteine Synthetase, EC 6.3.2.2
   ATP + L-cysteine + L-glutamate → ADP + gamma-L-Glutamyl-L-cysteine + H+ + phosphate  (cytosol)
   Genes: Latilactobacillus_curvatus_ELA214117__testmultiplegenomes.RAST.CDS.422

3. Glutathione Synthetase, EC 6.3.2.3
   ATP + gamma-L-Glutamyl-L-cysteine + Glycine → ADP + Reduced glutathione + H+ + phosphate  (cytosol)
   Genes: Latilactobacillus_curvatus_ELA214117__testmultiplegenomes.RAST.CDS.422

Subsystem: Glutathione metabolism